Organism: Saccharomyces cerevisiae
Category: Metabolite Pathway / Metabolic

## Summary
The biosynthesis of cardiolipin (CL) begins in the endoplasmic reticulum. Glycerone phosphate interacts with an NADPH resulting in the release of NADP and glycerol 3-phosphate. Glycerol 3-phosphate reacts with glycerol-3-phosphate O-acyltransferase resulting in the release of 1-acyl-sn-glycerol 3-phosphate (lysophosphatidic acid or LysoPA). The resulting compound reacts with an acyl-CoA via lysophosphatidate acyltransferase, resulting in the release of a phosphatidic acid (PA or 1,2-diacyl-sn-glycerol 3-phosphate). Phosphatidic acid is transported to the mitochondrial outer membrane. Once in, it gets transported into the mitochondrial inner membrane. The phosphatidic acid reacts with cytidine triphosphate through a phosphatidate cytidyltransferase resulting in the release of a CDP-diacylglycerol (CDP-DG). The resulting compound reacts with a glycerol 3-phosphate through a CDP-diacylglycerol-glycerol-3-phosphate 3-phosphatidyltransferase resulting in the release of cytidine monophosphate and phosphatidylglycerophosphate (PGP). PGP reacts with phosphatidylglycerophosphatase GEP4 resulting in the release of phosphatidylglycerol (PG). PG reacts with a CDP-DG through a cardiolipin synthase resulting in the release of CL and cytidine monophosphate. Cardiolipin remodelling begins with the removal of an acyl chain to form 1-monolysocardiolipin (1-MLCL) via the lipase Cld1p. This is followed by the enzyme Taz1p transferring an acyl chain from a phospholipid (e.g. phosphatidylcholine) to reform cardiolipin.

## Steps
1. Hydrogen Ion + Glycerone phosphate + NADPH => NADP + Glycerol 3-phosphate
2. (2E)-Hexadecenoyl-CoA + Glycerol 3-phosphate => Coenzyme A + 1-palmitoylglycerol 3-phosphate; catalysed by Glycerol-3-phosphate O-acyltransferase (GPT2, SCT1)
3. Palmityl-CoA + 1-palmitoylglycerol 3-phosphate => Coenzyme A + PA(14:0/14:1(11Z)); catalysed by oleoyl-CoA: lysophosphatidate acyltransferase (LOA1, ALE1, TGL4, SLC1, TGL5)
4. Transport: PA(14:0/14:1(11Z)) [Mitochondrial Outer Membrane] => PA(14:0/14:1(11Z)) [Inner Membrane]; transporter: Ups1/Mdm35p heterodimer (UPS1, MDM35)
5. Transport: PA(14:0/14:1(11Z)) [Endoplasmic Reticulum] => PA(14:0/14:1(11Z)) [Mitochondrial Outer Membrane]; transporter: ERMES COMPLEX (MMM1, MDM12, MDM10, MDM34)
6. PA(14:0/14:1(11Z)) + Cytidine triphosphate + Hydrogen Ion => CDP-DG(14:0/14:1(11Z)) + Pyrophosphate; catalysed by Phosphatidate cytidylyltransferase (CDS1, TAM41); EC 2.7.7.41
7. CDP-DG(14:0/14:1(11Z)) + Glycerol 3-phosphate => Cytidine monophosphate + PGP(16:0/16:0) + Hydrogen Ion; catalysed by CDP-diacylglycerol--glycerol-3-phosphate 3-phosphatidyltransferase (PGS1); EC 2.7.8.5
8. Water + PGP(16:0/16:0) => PG(16:0/16:0) + Phosphate; catalysed by Phosphatidylglycerophosphatase GEP4, mitochondrial (GEP4); EC 3.1.3.27
9. PG(16:0/16:0) + CDP-DG(16:1(11Z)/28:1(11Z)) => Cytidine monophosphate + CL(14:0/14:1(11Z)/16:1(11Z)/28:1(11Z)) + Hydrogen Ion; catalysed by Cardiolipin synthase (CMP-forming) (CRD1); EC 2.7.8.41
10. CL(14:0/14:1(11Z)/16:1(11Z)/28:1(11Z)) => CL(14:0/14:1(11Z)/16:1(11Z)/28:1(11Z)) (the change is not specified)
11. CL(14:0/14:1(11Z)/16:1(11Z)/28:1(11Z)) => 1-MLCL(0:0/16:0/16:0/16:0); catalysed by lipase Cldp1 (CENPK1137D_3078)
12. 1-MLCL(0:0/16:0/16:0/16:0) => 2-MLCL(16:0/16:0/16:0/0:0)
13. 2-MLCL(16:0/16:0/16:0/0:0) => 2-MLCL(16:0/16:0/16:0/0:0) (the change is not specified)
14. 2-MLCL(16:0/16:0/16:0/0:0) => CL(14:0/14:1(11Z)/16:1(11Z)/28:1(11Z)); catalysed by transacylase Taz1p (CENPK1137D_1833)

## Proteins
Glycerol-3-phosphate O-acyltransferase 2 (GPT2, P36148); Glycerol-3-phosphate O-acyltransferase 1 (SCT1, P32784); acyl-CoA:lyso-phospholipid acyltransferase (ALE1, Q08548); Probable 1-acyl-sn-glycerol-3-phosphate acyltransferase (SLC1, P33333); Lipase 4 (TGL4, P36165); Lysophosphatidic acid:oleoyl-CoA acyltransferase 1 (LOA1, Q06508); Lipase 5 (TGL5, Q12043); CDP-diacylglycerol--glycerol-3-phosphate 3-phosphatidyltransferase (PGS1, P25578); Phosphatidate cytidylyltransferase, mitochondrial (TAM41, P53230); Phosphatidylglycerophosphatase GEP4, mitochondrial (GEP4, P38812); Protein UPS1, mitochondrial (UPS1, Q05776); Mitochondrial distribution and morphology protein 34 (MDM34, P53083); Phosphatidate cytidylyltransferase (CDS1, P38221); Mitochondrial distribution and morphology protein 35 (MDM35, O60200); Maintenance of mitochondrial morphology protein 1 (MMM1, P41800); Mitochondrial distribution and morphology protein 10 (MDM10, P18409); Mitochondrial distribution and morphology protein 12 (MDM12, Q92328); Cardiolipin synthase (CMP-forming) (CRD1, Q07560); lipase Cldp1 (CENPK1137D_3078, N1P9W4); transacylase Taz1p (CENPK1137D_1833, N1NWI7)

## Metabolites
(2E)-Hexadecenoyl-CoA; 1-MLCL(0:0/16:0/16:0/16:0); 1-palmitoylglycerol 3-phosphate; 2-MLCL(16:0/16:0/16:0/0:0); CDP-DG(14:0/14:1(11Z)); CDP-DG(16:1(11Z)/28:1(11Z)); CL(14:0/14:1(11Z)/16:1(11Z)/28:1(11Z)); Coenzyme A; Cytidine monophosphate; Cytidine triphosphate; Glycerol 3-phosphate; Glycerone phosphate; Hydrogen Ion; NADP; NADPH; PA(14:0/14:1(11Z)); PG(16:0/16:0); PGP(16:0/16:0); Palmityl-CoA; Phosphate; Pyrophosphate; Water

## References
PMID 8196651, PMID 7961476, PMID 15210723, PMID 7476212, PMID 8789261, PMID 9169874, PMID 11544256, PMID 8196765, PMID 24374639, PMID 7608137, PMID 1332308, PMID 8972579, PMID 8203164

Pathway: Cardiolipin Biosynthesis CL(14:0/14:1(11Z)/16:1(11Z)/28:1(11Z)) (SMP0007516, PW008374)